One subsystem of Mus musculus (SchroederLabWSU/ecMMU1868-TPS), a genome-scale metabolic model of Mus musculus: 39 reactions and 26 genes.

1. 4-Nitrophenol Sulfotransferase
   4-Nitrophenolate + 3'-Phosphoadenylyl Sulfate -> 4-Nitrophenyl Sulfate + H+ + Adenosine 3,5-Bismonophosphate  (cytoplasm)
   Genes: Sult1a1

2. Fatty acid omega-hydroxylase
   Dodecanoic Acid + H+ + NADPH + Oxygen -> H2O + NADP+ + Omega Hydroxy Dodecanoate (N-C12:0)  (cytoplasm)
   Genes: Cyp4a31

3. Fatty acid omega-hydroxylase
   Dodecanoic Acid + H+ + NADPH + Oxygen -> H2O + NADP+ + Omega Hydroxy Dodecanoate (N-C12:0)  (cytoplasm)
   Genes: Cyp4a32

4. Fatty acid omega-hydroxylase
   Dodecanoic Acid + H+ + NADPH + Oxygen -> H2O + NADP+ + Omega Hydroxy Dodecanoate (N-C12:0)  (cytoplasm)
   Genes: Cyp4a10

5. Fatty acid omega-hydroxylase
   Dodecanoic Acid + H+ + NADPH + Oxygen -> H2O + NADP+ + Omega Hydroxy Dodecanoate (N-C12:0)  (cytoplasm)
   Genes: Cyp4a30b

6. Fatty acid omega-hydroxylase
   H+ + NADPH + Oxygen + Tetradecanoic Acid -> H2O + NADP+ + Omega Hydroxy Tetradecanoate (N-C14:0)  (cytoplasm)
   Genes: Cyp4a31

7. Fatty acid omega-hydroxylase
   H+ + NADPH + Oxygen + Tetradecanoic Acid -> H2O + NADP+ + Omega Hydroxy Tetradecanoate (N-C14:0)  (cytoplasm)
   Genes: Cyp4a32

8. Fatty acid omega-hydroxylase
   H+ + NADPH + Oxygen + Tetradecanoic Acid -> H2O + NADP+ + Omega Hydroxy Tetradecanoate (N-C14:0)  (cytoplasm)
   Genes: Cyp4a10

9. Fatty acid omega-hydroxylase
   H+ + NADPH + Oxygen + Tetradecanoic Acid -> H2O + NADP+ + Omega Hydroxy Tetradecanoate (N-C14:0)  (cytoplasm)
   Genes: Cyp4a30b

10. Fatty Acid Omega-Hydroxylase
   H+ + Hexadecanoate (N-C16:0) + NADPH + Oxygen -> H2O + NADP+ + Omega Hydroxy Hexadecanoate (N-C16:0)  (cytoplasm)
   Genes: Cyp4a31

11. Fatty Acid Omega-Hydroxylase
   H+ + Hexadecanoate (N-C16:0) + NADPH + Oxygen -> H2O + NADP+ + Omega Hydroxy Hexadecanoate (N-C16:0)  (cytoplasm)
   Genes: Cyp4a32

12. Fatty Acid Omega-Hydroxylase
   H+ + Hexadecanoate (N-C16:0) + NADPH + Oxygen -> H2O + NADP+ + Omega Hydroxy Hexadecanoate (N-C16:0)  (cytoplasm)
   Genes: Cyp4a10

13. Fatty Acid Omega-Hydroxylase
   H+ + Hexadecanoate (N-C16:0) + NADPH + Oxygen -> H2O + NADP+ + Omega Hydroxy Hexadecanoate (N-C16:0)  (cytoplasm)
   Genes: Cyp4a30b

14. Cytochrome P450 2A6
   Coumarin + H+ + NADPH + Oxygen -> H2O + Umbelliferone + NADP+  (cytoplasm)
   Genes: Cyp2a4

15. Cytochrome P450 2A6
   Coumarin + H+ + NADPH + Oxygen -> H2O + Umbelliferone + NADP+  (cytoplasm)
   Genes: Cyp2a5

16. Cytochrome P450 2C18
   Antipyrine + H+ + NADPH + 0.5 Oxygen -> Demethylated Antipyrine + Methanol + NADP+  (cytoplasm)
   Genes: Cyp2c55

17. Cytochrome P450 2C19
   H+ + NADPH + Oxygen + Omeprazole -> 5-Hydroxy Omeprazole + H2O + NADP+  (cytoplasm)
   Genes: Cyp2c29

18. Cytochrome P450 2C8
   H+ + NADPH + Oxygen + Paclitaxel -> H2O + 6 Alpha Hydroxy Taxol/ 6 Alpha Hydroxy Paclitaxel + NADP+  (cytoplasm)
   Genes: Cyp2c38

19. Cytochrome P450 2C8
   H+ + NADPH + Oxygen + Paclitaxel -> H2O + 6 Alpha Hydroxy Taxol/ 6 Alpha Hydroxy Paclitaxel + NADP+  (cytoplasm)
   Genes: Cyp2c29

20. Cytochrome P450 2C8
   H+ + NADPH + Oxygen + Paclitaxel -> H2O + 6 Alpha Hydroxy Taxol/ 6 Alpha Hydroxy Paclitaxel + NADP+  (cytoplasm)
   Genes: Cyp2c39

21. Cytochrome P450 2C9
   H+ + NADPH + Oxygen + Tolbutamide -> 4-Hydroxy Tolbutamide + H2O + NADP+  (cytoplasm)
   Genes: Cyp2c66

22. Cytochrome P450 2C9
   H+ + NADPH + Oxygen + Tolbutamide -> 4-Hydroxy Tolbutamide + H2O + NADP+  (cytoplasm)
   Genes: Cyp2c65

23. Cytochrome P450 2D6
   Debrisoquine + H+ + NADPH + Oxygen -> 4-Hydroxy Debrisoquine + H2O + NADP+  (cytoplasm)
   Genes: Cyp2d22

24. Cytochrome P450 2E1
   4-Nitrophenolate + H+ + NADPH + Oxygen -> 2-Hydroxy-4-Nitrophenolate + H2O + NADP+  (cytoplasm)
   Genes: Cyp2e1

25. Cytochrome P450 2F1
   H+ + NADPH + Naphthalene + Oxygen -> H2O + NADP+ + Naphthalene Epoxide  (cytoplasm)
   Genes: Cyp2f2

26. Cytochrome P450 3A4
   H+ + NADPH + Nifedipine + Oxygen -> H2O + Hydroxy Nifedipine + NADP+  (cytoplasm)
   Genes: Cyp3a25

27. Cytochrome P450 3A4
   H+ + NADPH + Nifedipine + Oxygen -> H2O + Hydroxy Nifedipine + NADP+  (cytoplasm)
   Genes: Cyp3a13

28. Cytochrome P450 3A4
   H+ + NADPH + Nifedipine + Oxygen -> H2O + Hydroxy Nifedipine + NADP+  (cytoplasm)
   Genes: Cyp3a16

29. Cytochrome P450 3A4
   H+ + NADPH + Nifedipine + Oxygen -> H2O + Hydroxy Nifedipine + NADP+  (cytoplasm)
   Genes: Cyp3a44

30. Cytochrome P450 3A4
   H+ + NADPH + Nifedipine + Oxygen -> H2O + Hydroxy Nifedipine + NADP+  (cytoplasm)
   Genes: Cyp3a11

31. Cytochrome P450 3A4
   H+ + NADPH + Nifedipine + Oxygen -> H2O + Hydroxy Nifedipine + NADP+  (cytoplasm)
   Genes: Cyp3a59

32. Cytochrome P450 3A4
   H+ + NADPH + Nifedipine + Oxygen -> H2O + Hydroxy Nifedipine + NADP+  (cytoplasm)
   Genes: Cyp3a57

33. Cytochrome P450 3A4
   H+ + NADPH + Nifedipine + Oxygen -> H2O + Hydroxy Nifedipine + NADP+  (cytoplasm)
   Genes: Cyp3a41b

34. Cytochrome P450 3A5
   Aflatoxin B1 + H+ + NADPH + Oxygen -> Aflatoxin B1 Exo-8,9-Epoxide + H2O + NADP+  (cytoplasm)
   Genes: Cyp3a41b

35. Cytochrome P450 3A5
   Aflatoxin B1 + H+ + NADPH + Oxygen -> Aflatoxin B1 Exo-8,9-Epoxide + H2O + NADP+  (cytoplasm)
   Genes: Cyp3a11

36. Cytochrome P450 3A5
   Aflatoxin B1 + H+ + NADPH + Oxygen -> Aflatoxin B1 Exo-8,9-Epoxide + H2O + NADP+  (cytoplasm)
   Genes: Cyp3a41a

37. Cytochrome P450 3A5
   Aflatoxin B1 + H+ + NADPH + Oxygen -> Aflatoxin B1 Exo-8,9-Epoxide + H2O + NADP+  (cytoplasm)
   Genes: Cyp3a44

38. Cytochrome P450 3A5
   Aflatoxin B1 + H+ + NADPH + Oxygen -> Aflatoxin B1 Exo-8,9-Epoxide + H2O + NADP+  (cytoplasm)
   Genes: Cyp3a16

39. Cytochrome p450 4F12/4F2
   Ebastine + H+ + NADPH + Oxygen -> Hydroxylated Ebastine + H2O + NADP+  (endoplasmic_reticulum)
   Genes: Cyp4f14

Genes: Sult1a1, Cyp4a31, Cyp4a32, Cyp4a10, Cyp4a30b, Cyp2a4, Cyp2a5, Cyp2c55, Cyp2c29, Cyp2c38, Cyp2c39, Cyp2c66, Cyp2c65, Cyp2d22, Cyp2e1, Cyp2f2, Cyp3a25, Cyp3a13, Cyp3a16, Cyp3a44, Cyp3a11, Cyp3a59, Cyp3a57, Cyp3a41b, Cyp3a41a, Cyp4f14

Subsystem: Cytochrome metabolism